One subsystem of output (mishakula-group/BioEMMA_article), a genome-scale metabolic model of an organism or community that the file does not name: 13 reactions and 9 genes.

- H2O + O2 + Pyridoxamine phosphate -> H2O2 + NH3 + Pyridoxal phosphate in the cytosol. Pyridoxamine-5'-phosphate:oxygen oxidoreductase (deaminating) (EC 1.4.3.5), encoded by BJKHBEAE_00352.
- NAD + Pyridoxine phosphate <-> H+ + NADH + Pyridoxal phosphate in the cytosol. pyridoxine 5'-phosphate oxidase (anaerboic (EC 1.4.3.5), encoded by BJKHBEAE_00352.
- H2O + O2 + PM -> H2O2 + NH3 + Pyridoxal in the cytosol. Pyridoxamine:oxygen oxidoreductase (deaminating) (EC 1.4.3.5), encoded by BJKHBEAE_00352.
- O2 + Pyridoxol -> H2O2 + Pyridoxal in the cytosol. Pyridoxine:oxygen oxidoreductase (deaminating) (EC 1.4.3.5), encoded by BJKHBEAE_00352 or BJKHBEAE_03327.
- H2O + NAD + D-Erythrose4-phosphate <-> 2 H+ + NADH + 4-Phosphoerythronate in the cytosol. D-erythrose 4-phosphate:NAD+ oxidoreductase (EC 1.2.1.72), encoded by BJKHBEAE_00209 or BJKHBEAE_02388.
- NAD + 4-Phosphoerythronate <-> H+ + NADH + 2-Oxo-3-hydroxy-4-phosphobutanoate in the cytosol. 4-phospho-D-erythronate:NAD+ 2-oxidoreductase (EC 1.1.1.290), encoded by BJKHBEAE_00984.
- 2-Oxoglutarate + 4-(Phosphonooxy)-threonine <-> L-Glutamate + 2-Oxo-3-hydroxy-4-phosphobutanoate in the cytosol. O-Phospho-4-hydroxy-L-threonine:2-oxoglutarate aminotransferase (EC 2.6.1.52), encoded by BJKHBEAE_00496.
- 2-Oxoglutarate + phosphoserine <-> L-Glutamate + 3-Phosphonooxypyruvate in the cytosol. 3-Phosphoserine:2-oxoglutarate aminotransferase (EC 2.6.1.52), encoded by BJKHBEAE_00496.
- H+ + Pyruvate + Glyceraldehyde3-phosphate -> CO2 + 1-deoxy-D-xylulose5-phosphate in the cytosol. 1-Deoxy-D-xylulose-5-phosphate pyruvate-lyase (carboxylating) (EC 2.2.1.7), encoded by BJKHBEAE_02486.
- 1-deoxy-D-xylulose5-phosphate + 3-Amino-2-oxopropyl phosphate -> 2 H2O + Phosphate + H+ + Pyridoxine phosphate in the cytosol. pyridoxine 5'-phosphate synthase (EC 2.6.99.2), encoded by BJKHBEAE_01140.
- O2 + Pyridoxine phosphate -> H2O2 + Pyridoxal phosphate in the cytosol. Pyridoxine 5-phosphate:oxygen oxidoreductase (deaminating) (EC 1.4.3.5), encoded by BJKHBEAE_00352.
- NAD + 4-(Phosphonooxy)-threonine <-> H+ + NADH + 2-Amino-3-oxo-4-phosphonooxybutyrate in the cytosol. NAD-dependent threonine 4-phosphate dehydrogenase (EC 1.1.1.262), encoded by BJKHBEAE_01546.
- NAD + 4-(Phosphonooxy)-threonine -> CO2 + NADH + 3-Amino-2-oxopropyl phosphate in the cytosol. 4-(phosphonooxy)threonine:NAD oxidoreductase (EC 1.1.1.262), encoded by BJKHBEAE_01546.

Genes: BJKHBEAE_00352, BJKHBEAE_03327, BJKHBEAE_00209, BJKHBEAE_02388, BJKHBEAE_00496, BJKHBEAE_00984, BJKHBEAE_02486, BJKHBEAE_01546, BJKHBEAE_01140

Subsystem: pyridoxal 5'-phosphate biosynthesis I